A KEGG organism pathway
Organism: Geobacter sp. 60473 (Prokaryotes > Bacteria > Thermodesulfobacteriota > Geobacter)
The steps and any description are KEGG's general ones. This genome's genes are matched to them by orthology.
Only part of this genome's gene assignments is listed here. (part 2 of 2)

Further reactions:
3-Methyl-2-oxobutanoic acid <=> 2-Dehydropantoate. 5,10-Methylenetetrahydrofolate + 3-Methyl-2-oxobutanoic acid + H2O <=> Tetrahydrofolate + 2-Dehydropantoate (R01226, EC 2.1.2.11). Catalysed by 3-methyl-2-oxobutanoate hydroxymethyltransferase: panB (GEO60473_11360).
L-Aspartate <=> beta-Alanine. L-Aspartate <=> beta-Alanine + CO2 (R00489, EC 4.1.1.15). Catalysed by glutamate decarboxylase: panP (GEO60473_11380).
(R)-Pantoate + beta-Alanine <=> Pantothenate. ATP + (R)-Pantoate + beta-Alanine <=> AMP + Diphosphate + Pantothenate (R02473, EC 6.3.2.1). Catalysed by pantoate--beta-alanine ligase: panC (GEO60473_11370).
O-Phospho-L-homoserine <=> L-Threonine. O-Phospho-L-homoserine + H2O <=> L-Threonine + Orthophosphate (R01466, EC 4.2.3.1). Catalysed by threonine synthase: thrC (GEO60473_11250).
(2R,3S)-3-Isopropylmalate <=> (2S)-2-Isopropyl-3-oxosuccinate. (2R,3S)-3-Isopropylmalate + NAD+ <=> (2S)-2-Isopropyl-3-oxosuccinate + NADH + H+ (R04426, EC 1.1.1.85). Catalysed by 3-isopropylmalate dehydrogenase: leuB (GEO60473_23060).
L-Arogenate <=> L-Phenylalanine. L-Arogenate <=> L-Phenylalanine + H2O + CO2 (R00691, EC 4.2.1.51). Catalysed by chorismate mutase / prephenate dehydratase: pheA.
trans,trans-Farnesyl diphosphate <=> di-trans,poly-cis-Undecaprenyl diphosphate. trans,trans-Farnesyl diphosphate + 8 Isopentenyl diphosphate <=> di-trans,poly-cis-Undecaprenyl diphosphate + 8 Diphosphate (R06447, EC 2.5.1.31). Catalysed by undecaprenyl diphosphate synthase: GEO60473_13680.
Acyl-carrier protein + Malonyl-CoA <=> Malonyl-[acyl-carrier protein]. Malonyl-CoA + Acyl-carrier protein <=> CoA + Malonyl-[acyl-carrier protein] (R01626, EC 2.3.1.39). Catalysed by [acyl-carrier-protein] S-malonyltransferase: fabD (GEO60473_10360).
Acetyl-CoA <=> Malonyl-CoA. ATP + Acetyl-CoA + HCO3- <=> ADP + Orthophosphate + Malonyl-CoA (R00742, EC 6.4.1.2). Catalysed by acetyl-CoA carboxylase, biotin carboxylase subunit: accC (GEO60473_14650); acetyl-CoA carboxylase carboxyl transferase subunit beta: accD (GEO60473_05970); acetyl-CoA carboxylase biotin carboxyl carrier protein: accB (GEO60473_14660).
Malonyl-CoA <=> Dodecanoyl-[acyl-carrier protein]. Malonyl-CoA + Acetyl-CoA <=> Dodecanoyl-[acyl-carrier protein] (R11671). Catalysed by 3-oxoacyl-[acyl-carrier protein] reductase: fabG_1 (GEO60473_10370); [acyl-carrier-protein] S-malonyltransferase: fabD.
Pyruvate <=> Phosphoenolpyruvate. ATP + Pyruvate + H2O <=> AMP + Phosphoenolpyruvate + Orthophosphate (R00199, EC 2.7.9.2). Catalysed by pyruvate, water dikinase: ppsA (GEO60473_20840).
Pyruvate <=> Phosphoenolpyruvate. ATP + Pyruvate <=> ADP + Phosphoenolpyruvate (R00200, EC 2.7.1.40). Catalysed by pyruvate kinase: pyk (GEO60473_27690).
Pyruvate <=> Acetyl-CoA. Pyruvate + CoA + NAD+ <=> Acetyl-CoA + CO2 + NADH + H+ (R00209, EC 1.2.1.104). Catalysed by pyruvate dehydrogenase E1 component subunit alpha: pdhA_1 (GEO60473_02840), pdhA_2 (GEO60473_05270); pyruvate dehydrogenase E1 component subunit beta: GEO60473_05350; dihydrolipoyl dehydrogenase: lpdA; pyruvate dehydrogenase E2 component (dihydrolipoyllysine-residue acetyltransferase): GEO60473_05360.
Pyruvate <=> Acetyl-CoA. 2 Reduced ferredoxin + Acetyl-CoA + CO2 + 2 H+ <=> 2 Oxidized ferredoxin + Pyruvate + CoA (R01196, EC 1.2.7.1, 1.2.7.11). Catalysed by 2-oxoglutarate/2-oxoacid ferredoxin oxidoreductase subunit beta: GEO60473_08850; pyruvate-ferredoxin/flavodoxin oxidoreductase: nifJ (GEO60473_29790).
Sinapyl alcohol <=> Syringyl lignin (R03919, EC 1.11.1.21). Catalysed by catalase-peroxidase: katG (GEO60473_15440).
L-Tyrosine <=> 3-(4-Hydroxyphenyl)pyruvate. L-Tyrosine + 2-Oxoglutarate <=> 3-(4-Hydroxyphenyl)pyruvate + L-Glutamate (R00734, EC 2.6.1.9). Catalysed by histidinol-phosphate aminotransferase: hisC.
Coniferyl alcohol <=> Guaiacyl lignin (R02596, EC 1.11.1.21). Catalysed by catalase-peroxidase: katG.
4-Coumaryl alcohol <=> p-Hydroxyphenyl lignin (R04007, EC 1.11.1.21). Catalysed by catalase-peroxidase: katG.
Dimethylallyl diphosphate <=> tRNA containing 6-isopentenyladenosine. Dimethylallyl diphosphate + tRNA adenine <=> Diphosphate + tRNA containing 6-isopentenyladenosine (R01122, EC 2.5.1.75). Catalysed by tRNA dimethylallyltransferase: miaA (GEO60473_14460).
Dimethylallyl diphosphate <=> 1-Hydroxy-2-methyl-2-butenyl 4-diphosphate. Dimethylallyl diphosphate + 2 Oxidized ferredoxin + H2O <=> 1-Hydroxy-2-methyl-2-butenyl 4-diphosphate + 2 Reduced ferredoxin + 2 H+ (R08210, EC 1.17.7.4). Catalysed by 4-hydroxy-3-methylbut-2-en-1-yl diphosphate reductase: ispH.
3-[(1-Carboxyvinyl)oxy]benzoate <=> 6-Amino-6-deoxyfutalosine. S-Adenosyl-L-methionine + 3-[(1-Carboxyvinyl)oxy]benzoate + H2O <=> 6-Amino-6-deoxyfutalosine + L-Methionine + HCO3- (R10667, EC 2.5.1.120). Catalysed by aminodeoxyfutalosine synthase: mqnE (GEO60473_33130).
Dehypoxanthine futalosine <=> Cyclic dehypoxanthine futalosine. Dehypoxanthine futalosine + S-Adenosyl-L-methionine <=> Cyclic dehypoxanthine futalosine + 5'-Deoxyadenosine + L-Methionine (R08588, EC 1.21.98.1). Catalysed by cyclic dehypoxanthinyl futalosine synthase: mqnC (GEO60473_33140).
Menaquinone <=> Menaquinol. Menaquinone + H+ + NADH <=> Menaquinol + NAD+ (R02964, EC 1.6.5.2). Catalysed by NAD(P)H dehydrogenase (quinone): wrbA (GEO60473_20830).
Futalosine <=> Dehypoxanthine futalosine. Futalosine + H2O <=> Dehypoxanthine futalosine + Hypoxanthine (R08587, EC 3.2.2.26). Catalysed by futalosine hydrolase: mqnB (GEO60473_33230).
Phylloquinol <=> Phylloquinone. Phylloquinone + NADH + H+ <=> Phylloquinol + NAD+ (R03816, EC 1.6.5.2). Catalysed by NAD(P)H dehydrogenase (quinone): wrbA.
2-Oxoglutarate <=> Succinyl-CoA. 2 Reduced ferredoxin + Succinyl-CoA + CO2 + 2 H+ <=> 2 Oxidized ferredoxin + 2-Oxoglutarate + CoA (R01197, EC 1.2.7.11, 1.2.7.3). Catalysed by 2-oxoglutarate/2-oxoacid ferredoxin oxidoreductase subunit beta: GEO60473_08850.
2-Oxoglutarate <=> Succinyl-CoA. 2-Oxoglutarate + CoA + NAD+ <=> Succinyl-CoA + CO2 + NADH + H+ (R08549, EC 1.2.1.105). Catalysed by dihydrolipoyl dehydrogenase: lpdA; 2-oxoglutarate dehydrogenase E2 component (dihydrolipoamide succinyltransferase): odhB (GEO60473_05220).
L-Glutamate <=> 2-Oxoglutarate. 2 L-Glutamate + NADP+ <=> L-Glutamine + 2-Oxoglutarate + NADPH + H+ (R00114, EC 1.4.1.13). Catalysed by glutamate synthase (NADPH) small chain: gltA (GEO60473_02350).
L-Glutamate <=> L-Glutamyl 5-phosphate. ATP + L-Glutamate <=> ADP + L-Glutamyl 5-phosphate (R00239, EC 2.7.2.11). Catalysed by glutamate 5-kinase: proB (GEO60473_26290).
L-Glutamate <=> N-Acetyl-L-glutamate. Acetyl-CoA + L-Glutamate <=> CoA + N-Acetyl-L-glutamate (R00259, EC 2.3.1.1). Catalysed by glutamate N-acetyltransferase / amino-acid N-acetyltransferase: argJ (GEO60473_14950).
N-Acetyl-L-glutamate <=> N-Acetyl-L-glutamate 5-phosphate. ATP + N-Acetyl-L-glutamate <=> ADP + N-Acetyl-L-glutamate 5-phosphate (R02649, EC 2.7.2.8). Catalysed by acetylglutamate kinase: argB (GEO60473_30320).
Uroporphyrinogen I <=> Coproporphyrinogen I. Uroporphyrinogen I <=> Coproporphyrinogen I + 4 CO2 (R04972, EC 4.1.1.37). Catalysed by uroporphyrinogen decarboxylase: hemE.
Coproporphyrinogen III <=> Coproporphyrin III. Coproporphyrinogen III + 3 Oxygen <=> Coproporphyrin III + 3 Hydrogen peroxide (R04178, EC 1.3.3.15). Catalysed by protoporphyrinogen/coproporphyrinogen III oxidase: hemG.
13(1)-Oxo-magnesium-protoporphyrin IX 13-monomethyl ester <=> Divinylprotochlorophyllide. 13(1)-Oxo-magnesium-protoporphyrin IX 13-monomethyl ester + S-Adenosyl-L-methionine <=> Divinylprotochlorophyllide + 5'-Deoxyadenosine + L-Methionine (R06270, EC 1.21.98.3). Catalysed by anaerobic magnesium-protoporphyrin IX monomethyl ester cyclase: GEO60473_23150.
13(1)-Hydroxy-magnesium-protoporphyrin IX 13-monomethyl ester <=> 13(1)-Oxo-magnesium-protoporphyrin IX 13-monomethyl ester. 13(1)-Hydroxy-magnesium-protoporphyrin IX 13-monomethyl ester + S-Adenosyl-L-methionine <=> 13(1)-Oxo-magnesium-protoporphyrin IX 13-monomethyl ester + 5'-Deoxyadenosine + L-Methionine (R06269, EC 1.21.98.3). Catalysed by anaerobic magnesium-protoporphyrin IX monomethyl ester cyclase: GEO60473_23150.
Magnesium protoporphyrin monomethyl ester <=> 13(1)-Hydroxy-magnesium-protoporphyrin IX 13-monomethyl ester. Magnesium protoporphyrin monomethyl ester + S-Adenosyl-L-methionine + H2O <=> 13(1)-Hydroxy-magnesium-protoporphyrin IX 13-monomethyl ester + 5'-Deoxyadenosine + L-Methionine (R06268, EC 1.21.98.3). Catalysed by anaerobic magnesium-protoporphyrin IX monomethyl ester cyclase: GEO60473_23150.
3-Phospho-D-glycerate <=> 3-Phospho-D-glyceroyl phosphate. ATP + 3-Phospho-D-glycerate <=> ADP + 3-Phospho-D-glyceroyl phosphate (R01512, EC 2.7.2.3). Catalysed by phosphoglycerate kinase: pgk (GEO60473_10620).
3-Phospho-D-glycerate <=> 3-Phosphonooxypyruvate. 3-Phospho-D-glycerate + NAD+ <=> 3-Phosphonooxypyruvate + NADH + H+ (R01513, EC 1.1.1.95). Catalysed by D-3-phosphoglycerate dehydrogenase / 2-oxoglutarate reductase: serA (GEO60473_16980).
L-Serine <=> Pyruvate. L-Serine <=> Pyruvate + Ammonia (R00220, EC 4.3.1.19). Catalysed by threonine dehydratase: ilvA (GEO60473_33790).
2-Phospho-D-glycerate <=> Phosphoenolpyruvate. 2-Phospho-D-glycerate <=> Phosphoenolpyruvate + H2O (R00658, EC 4.2.1.11). Catalysed by enolase 1/2/3: eno (GEO60473_06730).
2-Phospho-D-glycerate <=> 3-Phospho-D-glycerate (R01518, EC 5.4.2.11, 5.4.2.12). Catalysed by 2,3-bisphosphoglycerate-dependent phosphoglycerate mutase: gpmA (GEO60473_10460); 2,3-bisphosphoglycerate-independent phosphoglycerate mutase: gpmI (GEO60473_26240); 2,3-bisphosphoglycerate-independent phosphoglycerate mutase: GEO60473_12680.
Ammonia <=> L-Glutamine. L-Glutamine + H2O <=> L-Glutamate + Ammonia (R00256, EC 6.3.5.5). Catalysed by carbamoyl-phosphate synthase large subunit: carB; carbamoyl-phosphate synthase small subunit: carA.
L-Proline <=> (S)-1-Pyrroline-5-carboxylate. L-Proline + NAD+ <=> (S)-1-Pyrroline-5-carboxylate + NADH + H+ (R01248, EC 1.5.1.2). Catalysed by pyrroline-5-carboxylate reductase: proC (GEO60473_04380).
L-Proline <=> (S)-1-Pyrroline-5-carboxylate. L-Proline + NADP+ <=> (S)-1-Pyrroline-5-carboxylate + NADPH + H+ (R01251, EC 1.5.1.2). Catalysed by pyrroline-5-carboxylate reductase: proC.
L-Proline <=> (S)-1-Pyrroline-5-carboxylate. L-Proline + Quinone <=> (S)-1-Pyrroline-5-carboxylate + Hydroquinone (R01253, EC 1.5.5.2). Catalysed by RHH-type transcriptional regulator, proline utilization regulon repressor / proline dehydrogenase / delta 1-pyrroline-5-carboxylate dehydrogenase: pruA (GEO60473_28340).
ATP + Glycerol <=> ADP + sn-Glycerol 3-phosphate (R00847, EC 2.7.1.30). Catalysed by glycerol kinase: glpK (GEO60473_01670).
CDP-diacylglycerol <=> Phosphatidylserine. CDP-diacylglycerol + L-Serine <=> CMP + Phosphatidylserine (R01800, EC 2.7.8.8). Catalysed by CDP-diacylglycerol---serine O-phosphatidyltransferase: pssA (GEO60473_13580).
ADP <=> ATP. ATP + NDP <=> ADP + Nucleoside triphosphate (R00331, EC 2.7.4.6). Catalysed by nucleoside-diphosphate kinase: ndk (GEO60473_17790).
N-Acetyl-L-glutamate 5-semialdehyde <=> N-Acetyl-L-glutamate 5-phosphate. N-Acetyl-L-glutamate 5-semialdehyde + Orthophosphate + NADP+ <=> N-Acetyl-L-glutamate 5-phosphate + NADPH + H+ (R03443, EC 1.2.1.38). Catalysed by N-acetyl-gamma-glutamyl-phosphate reductase: argC (GEO60473_23010).
sn-Glycerol 3-phosphate <=> 1-Acyl-sn-glycerol 3-phosphate. Acyl phosphate + sn-Glycerol 3-phosphate <=> 1-Acyl-sn-glycerol 3-phosphate + Orthophosphate (R12241, EC 2.3.1.275). Catalysed by acyl phosphate:glycerol-3-phosphate acyltransferase: plsY (GEO60473_34000).
D-Ribulose 5-phosphate <=> D-Xylulose 5-phosphate (R01529, EC 5.1.3.1). Catalysed by ribulose-phosphate 3-epimerase: rpe (GEO60473_28110).
2-Polyprenyl-6-methoxy-1,4-benzoquinone <=> 2-Polyprenyl-3-methyl-6-methoxy-1,4-benzoquinone. 2-Polyprenyl-6-methoxy-1,4-benzoquinone + S-Adenosyl-L-methionine <=> 2-Polyprenyl-3-methyl-6-methoxy-1,4-benzoquinone + S-Adenosyl-L-homocysteine (R08774). Catalysed by demethylmenaquinone methyltransferase / 2-methoxy-6-polyprenyl-1,4-benzoquinol methylase: ubiE.
D-Fructose 6-phosphate <=> D-Fructose 1,6-bisphosphate. ATP + D-Fructose 6-phosphate <=> ADP + D-Fructose 1,6-bisphosphate (R00756, EC 2.7.1.11). Catalysed by 6-phosphofructokinase 1: pfkA (GEO60473_15130).
D-Fructose 1,6-bisphosphate <=> Glycerone phosphate + D-Glyceraldehyde 3-phosphate (R01068, EC 4.1.2.13). Catalysed by fructose-bisphosphate aldolase, class II: GEO60473_17030.
D-Glyceraldehyde 3-phosphate <=> Glycerone phosphate (R01015, EC 5.3.1.1). Catalysed by triosephosphate isomerase (TIM): tpiA (GEO60473_10610).
D-Glyceraldehyde 3-phosphate <=> 3-Phospho-D-glyceroyl phosphate. D-Glyceraldehyde 3-phosphate + Orthophosphate + NAD+ <=> 3-Phospho-D-glyceroyl phosphate + NADH + H+ (R01061, EC 1.2.1.12). Catalysed by glyceraldehyde 3-phosphate dehydrogenase (phosphorylating): gap (GEO60473_10630).
D-Ribose 5-phosphate <=> D-Ribulose 5-phosphate (R01056, EC 5.3.1.6). Catalysed by ribose 5-phosphate isomerase B: rpiB (GEO60473_10400).
D-Glyceraldehyde 3-phosphate + Sedoheptulose 7-phosphate <=> D-Erythrose 4-phosphate + D-Fructose 6-phosphate. Sedoheptulose 7-phosphate + D-Glyceraldehyde 3-phosphate <=> D-Erythrose 4-phosphate + D-Fructose 6-phosphate (R08575, EC 2.2.1.2). Catalysed by transaldolase: fsa (GEO60473_23990).
2-Oxoadipate <=> Glutaryl-CoA. 2-Oxoadipate + CoA + NAD+ <=> Glutaryl-CoA + CO2 + NADH + H+ (R01933, EC 1.2.1.-). Catalysed by dihydrolipoyl dehydrogenase: lpdA; 2-oxoglutarate dehydrogenase E2 component (dihydrolipoamide succinyltransferase): odhB.
Indole <=> L-Tryptophan. L-Serine + Indole <=> L-Tryptophan + H2O (R00674, EC 4.2.1.20). Catalysed by tryptophan synthase alpha chain: trpA; tryptophan synthase beta chain: GEO60473_05880.
L-Arginine <=> Agmatine. L-Arginine <=> Agmatine + CO2 (R00566, EC 4.1.1.19). Catalysed by arginine decarboxylase: speA (GEO60473_04420).
N1-[(S)-3-amino-3-carboxypropyl]agmatine <=> N1-(3-Aminopropyl)agmatine. N1-[(S)-3-amino-3-carboxypropyl]agmatine <=> N1-(3-Aminopropyl)agmatine + CO2 (R13284, EC 4.1.1.127). Catalysed by carboxyaminopropylagmatine decarboxylase: nspC (GEO60473_04410).
Isocitrate <=> Oxalosuccinate. Isocitrate + NADP+ <=> Oxalosuccinate + NADPH + H+ (R01899, EC 1.1.1.42). Catalysed by isocitrate dehydrogenase: GEO60473_08810.
Oxalosuccinate <=> 2-Oxoglutarate. Oxalosuccinate <=> 2-Oxoglutarate + CO2 (R00268, EC 1.1.1.42). Catalysed by isocitrate dehydrogenase: GEO60473_08810.
alpha-D-Glucose 6-phosphate <=> beta-D-Glucose 6-phosphate (R02739, EC 5.3.1.9). Catalysed by glucose-6-phosphate isomerase: GEO60473_15880.
alpha-D-Glucose 6-phosphate <=> beta-D-Fructose 6-phosphate (R02740, EC 5.3.1.9). Catalysed by glucose-6-phosphate isomerase: GEO60473_15880.
alpha-D-Glucose 6-phosphate <=> D-Fructose 6-phosphate (R13199, EC 5.3.1.9). Catalysed by glucose-6-phosphate isomerase: GEO60473_15880.
D-Glucose 6-phosphate <=> D-Glucose. ATP + D-Glucose <=> ADP + D-Glucose 6-phosphate (R00299, EC 2.7.1.2). Catalysed by glucokinase: GEO60473_11330.
D-Glucose 6-phosphate <=> D-Fructose 6-phosphate (R00771, EC 5.3.1.9). Catalysed by glucose-6-phosphate isomerase: GEO60473_15880.
Starch <=> D-Glucose 1-phosphate. Starch + Orthophosphate <=> Amylose + D-Glucose 1-phosphate (R02111, EC 2.4.1.1). Catalysed by 4-alpha-glucanotransferase: malQ (GEO60473_17120).
Starch <=> Maltose + Dextrin. Starch <=> Dextrin + Maltose (R02112, EC 3.2.1.1). Catalysed by maltose alpha-D-glucosyltransferase / alpha-amylase: treS (GEO60473_06050).
Maltodextrin <=> Maltose. Maltodextrin + H2O <=> Maltose (R11262, EC 3.2.1.1). Catalysed by maltose alpha-D-glucosyltransferase / alpha-amylase: treS.
Succinate <=> Succinyl-CoA. ATP + Succinate + CoA <=> ADP + Orthophosphate + Succinyl-CoA (R00405, EC 6.2.1.5). Catalysed by succinyl-CoA synthetase alpha subunit: sucD (GEO60473_18290); succinyl-CoA synthetase beta subunit: sucC (GEO60473_18300).
L-Threonine <=> 2-Oxobutanoate. L-Threonine <=> 2-Oxobutanoate + Ammonia (R00996, EC 4.3.1.19). Catalysed by threonine dehydratase: ilvA.
dTDP-3-amino-2,3,6-trideoxy-4-keto-D-glucose <=> dTDP-3-amino-2,3,6-trideoxy-C-methyl-D-erythro-hexopyranos-4-ulose. dTDP-3-amino-2,3,6-trideoxy-4-keto-D-glucose + S-Adenosyl-L-methionine <=> dTDP-3-amino-2,3,6-trideoxy-C-methyl-D-erythro-hexopyranos-4-ulose + S-Adenosyl-L-homocysteine (R06627). Catalysed by methylation protein EvaC: GEO60473_24380.
Fe-coproporphyrin III <=> Coproporphyrin III. Fe-coproporphyrin III + 2 H+ <=> Coproporphyrin III + Fe2+ (R11329, EC 4.99.1.9). Catalysed by protoporphyrin/coproporphyrin ferrochelatase: hemH.
IMP <=> 1-(5'-Phosphoribosyl)-5-formamido-4-imidazolecarboxamide. IMP + H2O <=> 1-(5'-Phosphoribosyl)-5-formamido-4-imidazolecarboxamide (R01127, EC 3.5.4.10). Catalysed by phosphoribosylaminoimidazolecarboxamide formyltransferase / IMP cyclohydrolase: purH (GEO60473_00650).
IMP <=> Xanthosine 5'-phosphate. IMP + NAD+ + H2O <=> Xanthosine 5'-phosphate + NADH + H+ (R01130, EC 1.1.1.205). Catalysed by IMP dehydrogenase: guaB (GEO60473_07560).
Xanthosine 5'-phosphate <=> Xanthosine. Xanthosine 5'-phosphate + H2O <=> Xanthosine + Orthophosphate (R02719, EC 3.1.3.5). Catalysed by 5'/3'-nucleotidase: surE (GEO60473_09350).
Sulfate <=> Adenylyl sulfate. ATP + Sulfate <=> Diphosphate + Adenylyl sulfate (R00529, EC 2.7.7.4). Catalysed by sulfate adenylyltransferase subunit 2: GEO60473_11580.
L-Asparagine <=> L-Aspartate. ATP + L-Aspartate + L-Glutamine + H2O <=> AMP + Diphosphate + L-Asparagine + L-Glutamate (R00578, EC 6.3.5.4). Catalysed by asparagine synthase (glutamine-hydrolysing): asnB (GEO60473_14030).
5-Phosphoribosylamine <=> 5-Phospho-alpha-D-ribose 1-diphosphate. 5-Phosphoribosylamine + Diphosphate + L-Glutamate <=> L-Glutamine + 5-Phospho-alpha-D-ribose 1-diphosphate + H2O (R01072, EC 2.4.2.14). Catalysed by amidophosphoribosyltransferase: purF (GEO60473_10700).
beta-D-Glucose <=> beta-D-Glucose 6-phosphate. ATP + beta-D-Glucose <=> ADP + beta-D-Glucose 6-phosphate (R01600, EC 2.7.1.2). Catalysed by glucokinase: GEO60473_11330.
alpha-D-Glucose <=> alpha-D-Glucose 6-phosphate. ATP + alpha-D-Glucose <=> ADP + alpha-D-Glucose 6-phosphate (R01786, EC 2.7.1.2). Catalysed by glucokinase: GEO60473_11330.
5-Phosphoribosylamine <=> 5'-Phosphoribosylglycinamide. ATP + 5-Phosphoribosylamine + Glycine <=> ADP + Orthophosphate + 5'-Phosphoribosylglycinamide (R04144, EC 6.3.4.13). Catalysed by phosphoribosylamine---glycine ligase: purD (GEO60473_00660).
5'-Phosphoribosylglycinamide <=> 5'-Phosphoribosyl-N-formylglycinamide. 10-Formyltetrahydrofolate + 5'-Phosphoribosylglycinamide <=> Tetrahydrofolate + 5'-Phosphoribosyl-N-formylglycinamide (R04325, EC 2.1.2.2). Catalysed by phosphoribosylglycinamide formyltransferase 1: purN (GEO60473_12080).
2-(Formamido)-N1-(5'-phosphoribosyl)acetamidine <=> Aminoimidazole ribotide. ATP + 2-(Formamido)-N1-(5'-phosphoribosyl)acetamidine <=> ADP + Orthophosphate + Aminoimidazole ribotide (R04208, EC 6.3.3.1). Catalysed by phosphoribosylformylglycinamidine cyclo-ligase: purM (GEO60473_12070).
5-Carboxyamino-1-(5-phospho-D-ribosyl)imidazole <=> 1-(5-Phospho-D-ribosyl)-5-amino-4-imidazolecarboxylate (R07405, EC 5.4.99.18). Catalysed by 5-(carboxyamino)imidazole ribonucleotide mutase: purE_1 (GEO60473_00670), purE_2 (GEO60473_06540).
1-(5'-Phosphoribosyl)-5-amino-4-(N-succinocarboxamide)-imidazole <=> 1-(5'-Phosphoribosyl)-5-amino-4-imidazolecarboxamide. 1-(5'-Phosphoribosyl)-5-amino-4-(N-succinocarboxamide)-imidazole <=> Fumarate + 1-(5'-Phosphoribosyl)-5-amino-4-imidazolecarboxamide (R04559, EC 4.3.2.2). Catalysed by adenylosuccinate lyase: purB (GEO60473_10660).
1-(5'-Phosphoribosyl)-5-amino-4-imidazolecarboxamide <=> 1-(5'-Phosphoribosyl)-5-formamido-4-imidazolecarboxamide. 10-Formyltetrahydrofolate + 1-(5'-Phosphoribosyl)-5-amino-4-imidazolecarboxamide <=> Tetrahydrofolate + 1-(5'-Phosphoribosyl)-5-formamido-4-imidazolecarboxamide (R04560, EC 2.1.2.3). Catalysed by phosphoribosylaminoimidazolecarboxamide formyltransferase / IMP cyclohydrolase: purH.
2-Octaprenyl-6-methoxy-1,4-benzoquinone <=> 2-Octaprenyl-3-methyl-6-methoxy-1,4-benzoquinone. 2-Octaprenyl-6-methoxy-1,4-benzoquinone + S-Adenosyl-L-methionine <=> 2-Octaprenyl-3-methyl-6-methoxy-1,4-benzoquinone + S-Adenosyl-L-homocysteine (R04990). Catalysed by demethylmenaquinone methyltransferase / 2-methoxy-6-polyprenyl-1,4-benzoquinol methylase: ubiE.
Diplopterol <=> Squalene. Squalene + H2O <=> Diplopterol (R07323, EC 4.2.1.129). Catalysed by squalene-hopene/tetraprenyl-beta-curcumene cyclase: shc_1 (GEO60473_01410), shc_2 (GEO60473_24790).
UDP-glucose <=> D-Glucose 1-phosphate. UTP + D-Glucose 1-phosphate <=> Diphosphate + UDP-glucose (R00289, EC 2.7.7.9). Catalysed by UTP--glucose-1-phosphate uridylyltransferase: galU (GEO60473_20290).
Enzyme N6-(dihydrolipoyl)lysine + NAD+ <=> Enzyme N6-(lipoyl)lysine + NADH + H+ (R07618, EC 1.8.1.4). Catalysed by dihydrolipoyl dehydrogenase: lpdA.

Other genes on the map:
ppdK (GEO60473_00370): pyruvate, orthophosphate dikinase [K01006; EC 2.7.9.1]
plsX (GEO60473_10340): phosphate acyltransferase [K03621; EC 2.3.1.274]
GEO60473_04880: ornithine cyclodeaminase [K28013; EC 4.3.1.12]

The pathway described above: Biosynthesis of secondary metabolites - Geobacter sp. 60473
KEGG pathway gec01110

Modules complete in this genome:
Lysine biosynthesis, DAP aminotransferase pathway, aspartate => lysine (M00527)
Valine/isoleucine biosynthesis, pyruvate => valine / 2-oxobutanoate => isoleucine (M00019)
Cysteine biosynthesis, serine => cysteine (M00021)
Shikimate pathway, phosphoenolpyruvate + erythrose-4P => chorismate (M00022)
Tryptophan biosynthesis, chorismate => tryptophan (M00023)
Leucine biosynthesis, 2-oxoisovalerate => 2-oxoisocaproate (M00432)
dTDP-L-Rha biosynthesis, Glc-1P => dTDP-L-Rha (M00793)
